One subsystem of iSS1393 (opencobra/cobratoolbox), a genome-scale metabolic model of Mus musculus: 10 reactions and 4 genes.

- H2O + H+ + Adenosine → Ammonium + Inosine in the cytosol. Adenosine deaminase (EC 3.5.4.4), encoded by Ada.
- phosphate + Inosine ⇌ Hypoxanthine + alpha-D-Ribose 1-phosphate in the cytosol. purine-nucleoside phosphorylase (Inosine) (EC 2.4.2.1, 2.4.2.15), encoded by Pnp2.
- phosphate + Deoxyinosine ⇌ 2-Deoxy-D-ribose 1-phosphate + Hypoxanthine in the cytosol. purine-nucleoside phosphorylase (Deoxyinosine) (EC 2.4.2.1, 2.4.2.4), encoded by Pnp2.
- phosphate + Deoxyadenosine ⇌ 2-Deoxy-D-ribose 1-phosphate + Adenine in the cytosol. purine-nucleoside phosphorylase (Deoxyadenosine) (EC 2.4.2.1), encoded by Pnp2.
- phosphate + Deoxyguanosine ⇌ 2-Deoxy-D-ribose 1-phosphate + Guanine in the cytosol. purine-nucleoside phosphorylase (Deoxyguanosine) (EC 2.4.2.1, 2.4.2.4), encoded by Pnp2.
- H2O + H+ + Guanine → Ammonium + Xanthine in the cytosol. guanine deaminase (EC 3.5.4.3), encoded by Gda.
- phosphate + Guanosine ⇌ Guanine + alpha-D-Ribose 1-phosphate in the cytosol. purine-nucleoside phosphorylase (Guanosine) (EC 2.4.2.1, 2.4.2.15), encoded by Pnp2.
- O2 + H2O + Hypoxanthine → Hydrogen peroxide + Xanthine in the peroxisome. xanthine oxidase (EC 1.17.3.2), encoded by Xdh.
- NAD+ + H2O + Xanthine → H+ + NADH + Urate in the peroxisome. xanthine dehydrogenase, peroxisomal (EC 1.17.1.4), encoded by Xdh.
- O2 + H2O + Xanthine → Hydrogen peroxide + Urate in the peroxisome. xanthine  oxidase,peroxisomal (EC 1.17.3.2), encoded by Xdh.

Genes: Ada, Gda, Pnp2, Xdh

Subsystem: Purine Catabolism